One subsystem of tarmodel3 (hongzhonglu/AlphaGEM), a genome-scale metabolic model of an organism or community that the file does not name: 12 reactions and 4 genes.

- H2O + Met-Ala ⇌ L-methionine + L-alanine in the vacuole. Methionine aminopeptidase 2 (MAP 2) (MetAP 2) (EC 3.4.11.18) (Peptidase M), encoded by Q59LF9 or A0A1D8PMP9. added after new annotation (PR #142)
- H2O + Ala-Gly ⇌ L-alanine + L-glycine in the vacuole. Vacuolar aminopeptidase 1 (EC 3.4.11.22) (Aminopeptidase yscI) (Leucine aminopeptidase IV) (LAPIV) (Lysosomal aminopeptidase III) (Polypeptidase) (Vacuolar aminopeptidase I), encoded by A0A1D8PNQ9 or A0A1D8PJE0. added after new annotation (PR #142)
- H2O + Ala-Leu ⇌ L-leucine + L-alanine in the vacuole. Vacuolar aminopeptidase 1 (EC 3.4.11.22) (Aminopeptidase yscI) (Leucine aminopeptidase IV) (LAPIV) (Lysosomal aminopeptidase III) (Polypeptidase) (Vacuolar aminopeptidase I), encoded by A0A1D8PNQ9 or A0A1D8PJE0. added after new annotation (PR #142)
- H2O + Gly-Met → L-methionine + L-glycine in the vacuole. dipeptidase (EC 3.4.13.18), no gene assigned. MetaNetX MNXR123343. added after the Biolog update (PR #149); rhea:37323;Gly-Met_N Source
- H2O + Ala-Asp → L-aspartate + L-alanine in the vacuole. dipeptidase (EC 3.4.13.18), no gene assigned. MetaNetX MNXR123344. added after the Biolog update (PR #149); rhea:37267;Ala-Asp_N Source
- H2O + Ala-Glu → L-glutamate + L-alanine in the vacuole. L-alanyl-gamma-L-glutamate peptidase (EC 3.4.13.18), no gene assigned. MetaNetX MNXR101011. added after the Biolog update (PR #149); rhea:29335;Ala-Glu_N Source
- H2O + Ala-Gln → L-glutamine + L-alanine in the vacuole. cytosol nonspecific dipeptidase (EC 3.4.13.18), no gene assigned. MetaNetX MNXR123345. added after the Biolog update (PR #149); rhea:37275;Ala-Gln_N Source
- H2O + Ala-His → L-histidine + L-alanine in the vacuole. Cytosol non-specific dipeptidase (EC 3.4.13.18), no gene assigned. MetaNetX MNXR123347. added after the Biolog update (PR #149); rhea:37283;Ala-His_N Source
- H2O + Ala-Thr → L-alanine + L-threonine in the vacuole. Cytosol non-specific dipeptidase (EC 3.4.13.18), no gene assigned. MetaNetX MNXR123349. added after the Biolog update (PR #149); rhea:37299;Ala-Thr_N Source
- H2O + Gly-Asn → L-asparagine + L-glycine in the vacuole. Cytosol non-specific dipeptidase (EC 3.4.13.18), no gene assigned. MetaNetX MNXR123350. added after the Biolog update (PR #149); rhea:37307;Gly-Asn_N Source
- H2O + Gly-Gln → L-glutamine + L-glycine in the vacuole. Cytosol non-specific dipeptidase (EC 3.4.13.18), no gene assigned. MetaNetX MNXR123351. added after the Biolog update (PR #149); rhea:37315;Gly-Gln_N Source
- H2O + Gly-Glu → L-glutamate + L-glycine in the vacuole. cytosol nonspecific dipeptidase (EC 3.4.13.18), no gene assigned. MetaNetX MNXR123352. added after the Biolog update (PR #149); rhea:36463;Gly-Glu_N Source

Subsystem: Dipeptidases